Folate Metabolism in Atopobium minutum DSM 20586
Subsystem of EMBL GEMs Atopobium minutum DSM 20586, a genome-scale metabolic model of Atopobium minutum DSM 20586. It holds 8 reactions and 4 genes.
The model file names no subsystems; reactions are grouped by the subsystem or pathway that their identifiers have in BiGG, VMH, KEGG or MetaCyc, so a group may be only a fragment of its pathway.

reaction | equation | compartment | EC | gene rule | PMID
Formate-tetrahydrofolate ligase | ATP + Formate + 5,6,7,8-Tetrahydrofolate → 10-Formyltetrahydrofolate + ADP + Phosphate | cytosol | 6.3.4.3 | WP_002563432.1 | -
Methenyltetrahydrofolate cyclohydrolase | H2O + 5,10-Methenyltetrahydrofolate ⇌ 10-Formyltetrahydrofolate + H+ | cytosol | 3.5.4.9 | WP_002563434.1 or WP_051058327.1 | -
Glycolaldehyde dehydrogenase | Glycolaldehyde + H2O + NAD+ → Glycolate + 2 H+ + NADH | cytosol | 1.2.1.21 | - | -
Glycine Cleavage System | Glycine + NAD+ + 5,6,7,8-Tetrahydrofolate → CO2 + 5,10-Methylenetetrahydrofolate + NADH + Ammonium | cytosol | 2.1.2.10 | - | -
Methylenetetrahydrofolate dehydrogenase (NADP) | 5,10-Methylenetetrahydrofolate + NADP+ ⇌ 5,10-Methenyltetrahydrofolate + NADPH | cytosol | 1.5.1.5 | WP_002563434.1 | -
Methylenetetrahydrofolate dehydrogenase  NAD | 5,10-Methylenetetrahydrofolate + NAD+ → 5,10-Methenyltetrahydrofolate + NADH | cytosol | 1.5.1.15 | - | -
Dihydrofolate reductase | 7,8-Dihydrofolate + NADP+ ⇌ NADPH + Folate | cytosol | - | WP_002563451.1 | -
Folate reductase | NADPH + Folate → 7,8-Dihydrofolate + NADP+ | cytosol | 1.5.1.3 | WP_002563451.1 | -